A KEGG organism pathway
Organism: Vibrio sp. dhg (Prokaryotes > Bacteria > other Gammaproteobacteria > Vibrio)
The steps and any description are KEGG's general ones. This genome's genes are matched to them by orthology.
Only part of this genome's gene assignments is listed here. (part 1 of 9)

Reaction sequence 1
Step 1: Acetyl-[acyl-carrier protein] + Malonyl-[acyl-carrier protein] <=> Acetoacetyl-[acp]. Acetyl-[acyl-carrier protein] + Malonyl-[acyl-carrier protein] <=> Acetoacetyl-[acp] + CO2 + Acyl-carrier protein (R04355, EC 2.3.1.179, 2.3.1.41). Catalysed by 3-oxoacyl-[acyl-carrier-protein] synthase I: DBX26_10210; 3-oxoacyl-[acyl-carrier-protein] synthase II: DBX26_09560.
Step 2: Acetoacetyl-[acp] <=> (3R)-3-Hydroxybutanoyl-[acyl-carrier protein]. (3R)-3-Hydroxybutanoyl-[acyl-carrier protein] + NADP+ <=> Acetoacetyl-[acp] + NADPH + H+ (R04533, EC 1.1.1.100). Catalysed by 3-oxoacyl-[acyl-carrier protein] reductase: DBX26_09570, DBX26_15855, DBX26_17145, DBX26_17865, DBX26_19555.
Step 3: (3R)-3-Hydroxybutanoyl-[acyl-carrier protein] <=> But-2-enoyl-[acyl-carrier protein]. (3R)-3-Hydroxybutanoyl-[acyl-carrier protein] <=> But-2-enoyl-[acyl-carrier protein] + H2O (R04428, EC 4.2.1.59). Catalysed by 3-hydroxyacyl-[acyl-carrier protein] dehydratase / trans-2-decenoyl-[acyl-carrier protein] isomerase: DBX26_07625; 3-hydroxyacyl-[acyl-carrier-protein] dehydratase: fabZ (DBX26_10775).
Step 4: But-2-enoyl-[acyl-carrier protein] <=> Butyryl-[acp]. Butyryl-[acp] + NAD+ <=> But-2-enoyl-[acyl-carrier protein] + NADH + H+ (R04429, EC 1.3.1.9). Catalysed by enoyl-[acyl-carrier protein] reductase / trans-2-enoyl-CoA reductase (NAD+): DBX26_05930, DBX26_16530.
Step 5: Butyryl-[acp] + Malonyl-[acyl-carrier protein] <=> 3-Oxohexanoyl-[acp]. Butyryl-[acp] + Malonyl-[acyl-carrier protein] <=> 3-Oxohexanoyl-[acp] + CO2 + Acyl-carrier protein (R04952, EC 2.3.1.179, 2.3.1.41). Catalysed by 3-oxoacyl-[acyl-carrier-protein] synthase I: DBX26_10210; 3-oxoacyl-[acyl-carrier-protein] synthase II: DBX26_09560.
Step 6: 3-Oxohexanoyl-[acp] <=> (3R)-3-Hydroxyhexanoyl-[acyl-carrier protein]. (3R)-3-Hydroxyhexanoyl-[acyl-carrier protein] + NADP+ <=> 3-Oxohexanoyl-[acp] + NADPH + H+ (R04953, EC 1.1.1.100). Catalysed by 3-oxoacyl-[acyl-carrier protein] reductase: DBX26_09570, DBX26_15855, DBX26_17145, DBX26_17865, DBX26_19555.
Step 7: (3R)-3-Hydroxyhexanoyl-[acyl-carrier protein] <=> trans-Hex-2-enoyl-[acp]. (3R)-3-Hydroxyhexanoyl-[acyl-carrier protein] <=> trans-Hex-2-enoyl-[acp] + H2O (R04954, EC 4.2.1.59). Catalysed by 3-hydroxyacyl-[acyl-carrier protein] dehydratase / trans-2-decenoyl-[acyl-carrier protein] isomerase: DBX26_07625; 3-hydroxyacyl-[acyl-carrier-protein] dehydratase: fabZ.
Step 8: trans-Hex-2-enoyl-[acp] <=> Hexanoyl-[acp]. Hexanoyl-[acp] + NAD+ <=> trans-Hex-2-enoyl-[acp] + NADH + H+ (R04955, EC 1.3.1.9). Catalysed by enoyl-[acyl-carrier protein] reductase / trans-2-enoyl-CoA reductase (NAD+): DBX26_05930, DBX26_16530.
Step 9: Hexanoyl-[acp] + Malonyl-[acyl-carrier protein] <=> 3-Oxooctanoyl-[acp]. Hexanoyl-[acp] + Malonyl-[acyl-carrier protein] <=> 3-Oxooctanoyl-[acp] + CO2 + Acyl-carrier protein (R04957, EC 2.3.1.179, 2.3.1.41). Catalysed by 3-oxoacyl-[acyl-carrier-protein] synthase I: DBX26_10210; 3-oxoacyl-[acyl-carrier-protein] synthase II: DBX26_09560.
Step 10: 3-Oxooctanoyl-[acp] <=> (3R)-3-Hydroxyoctanoyl-[acyl-carrier protein]. (3R)-3-Hydroxyoctanoyl-[acyl-carrier protein] + NADP+ <=> 3-Oxooctanoyl-[acp] + NADPH + H+ (R04536, EC 1.1.1.100). Catalysed by 3-oxoacyl-[acyl-carrier protein] reductase: DBX26_09570, DBX26_15855, DBX26_17145, DBX26_17865, DBX26_19555.
Step 11: (3R)-3-Hydroxyoctanoyl-[acyl-carrier protein] <=> trans-Oct-2-enoyl-[acp]. (3R)-3-Hydroxyoctanoyl-[acyl-carrier protein] <=> trans-Oct-2-enoyl-[acp] + H2O (R04537, EC 4.2.1.59). Catalysed by 3-hydroxyacyl-[acyl-carrier protein] dehydratase / trans-2-decenoyl-[acyl-carrier protein] isomerase: DBX26_07625; 3-hydroxyacyl-[acyl-carrier-protein] dehydratase: fabZ.
Step 12: trans-Oct-2-enoyl-[acp] <=> Octanoyl-[acp]. Octanoyl-[acp] + NAD+ <=> trans-Oct-2-enoyl-[acp] + NADH + H+ (R04958, EC 1.3.1.9). Catalysed by enoyl-[acyl-carrier protein] reductase / trans-2-enoyl-CoA reductase (NAD+): DBX26_05930, DBX26_16530.
Step 13: Octanoyl-[acp] + Malonyl-[acyl-carrier protein] <=> 3-Oxodecanoyl-[acp]. Octanoyl-[acp] + Malonyl-[acyl-carrier protein] <=> 3-Oxodecanoyl-[acp] + CO2 + Acyl-carrier protein (R04960, EC 2.3.1.179, 2.3.1.41). Catalysed by 3-oxoacyl-[acyl-carrier-protein] synthase I: DBX26_10210; 3-oxoacyl-[acyl-carrier-protein] synthase II: DBX26_09560.
Step 14: 3-Oxodecanoyl-[acp] <=> (3R)-3-Hydroxydecanoyl-[acyl-carrier protein]. (3R)-3-Hydroxydecanoyl-[acyl-carrier protein] + NADP+ <=> 3-Oxodecanoyl-[acp] + NADPH (R04534, EC 1.1.1.100). Catalysed by 3-oxoacyl-[acyl-carrier protein] reductase: DBX26_09570, DBX26_15855, DBX26_17145, DBX26_17865, DBX26_19555.
Step 15: (3R)-3-Hydroxydecanoyl-[acyl-carrier protein] <=> trans-Dec-2-enoyl-[acp]. (3R)-3-Hydroxydecanoyl-[acyl-carrier protein] <=> trans-Dec-2-enoyl-[acp] + H2O (R04535, EC 4.2.1.59). Catalysed by 3-hydroxyacyl-[acyl-carrier protein] dehydratase / trans-2-decenoyl-[acyl-carrier protein] isomerase: DBX26_07625; 3-hydroxyacyl-[acyl-carrier-protein] dehydratase: fabZ.
Step 16: trans-Dec-2-enoyl-[acp] <=> Decanoyl-[acp]. Decanoyl-[acp] + NAD+ <=> trans-Dec-2-enoyl-[acp] + NADH + H+ (R04961, EC 1.3.1.9). Catalysed by enoyl-[acyl-carrier protein] reductase / trans-2-enoyl-CoA reductase (NAD+): DBX26_05930, DBX26_16530.
Step 17: Decanoyl-[acp] + Malonyl-[acyl-carrier protein] <=> 3-Oxododecanoyl-[acp]. Decanoyl-[acp] + Malonyl-[acyl-carrier protein] <=> 3-Oxododecanoyl-[acp] + CO2 + Acyl-carrier protein (R04963, EC 2.3.1.179, 2.3.1.41). Catalysed by 3-oxoacyl-[acyl-carrier-protein] synthase I: DBX26_10210; 3-oxoacyl-[acyl-carrier-protein] synthase II: DBX26_09560.
Step 18: 3-Oxododecanoyl-[acp] <=> (3R)-3-Hydroxydodecanoyl-[acyl-carrier protein]. (3R)-3-Hydroxydodecanoyl-[acyl-carrier protein] + NADP+ <=> 3-Oxododecanoyl-[acp] + NADPH + H+ (R04964, EC 1.1.1.100). Catalysed by 3-oxoacyl-[acyl-carrier protein] reductase: DBX26_09570, DBX26_15855, DBX26_17145, DBX26_17865, DBX26_19555.
Step 19: (3R)-3-Hydroxydodecanoyl-[acyl-carrier protein] <=> trans-Dodec-2-enoyl-[acp]. (3R)-3-Hydroxydodecanoyl-[acyl-carrier protein] <=> trans-Dodec-2-enoyl-[acp] + H2O (R04965, EC 4.2.1.59). Catalysed by 3-hydroxyacyl-[acyl-carrier protein] dehydratase / trans-2-decenoyl-[acyl-carrier protein] isomerase: DBX26_07625; 3-hydroxyacyl-[acyl-carrier-protein] dehydratase: fabZ.
Step 20: trans-Dodec-2-enoyl-[acp] <=> Dodecanoyl-[acyl-carrier protein]. Dodecanoyl-[acyl-carrier protein] + NAD+ <=> trans-Dodec-2-enoyl-[acp] + NADH + H+ (R04724, EC 1.3.1.9). Catalysed by enoyl-[acyl-carrier protein] reductase / trans-2-enoyl-CoA reductase (NAD+): DBX26_05930, DBX26_16530.
Step 21: Dodecanoyl-[acyl-carrier protein] + Malonyl-[acyl-carrier protein] <=> 3-Oxotetradecanoyl-[acp]. Dodecanoyl-[acyl-carrier protein] + Malonyl-[acyl-carrier protein] <=> 3-Oxotetradecanoyl-[acp] + CO2 + Acyl-carrier protein (R04726, EC 2.3.1.179, 2.3.1.41). Catalysed by 3-oxoacyl-[acyl-carrier-protein] synthase I: DBX26_10210; 3-oxoacyl-[acyl-carrier-protein] synthase II: DBX26_09560.
Step 22: 3-Oxotetradecanoyl-[acp] <=> (3R)-3-Hydroxytetradecanoyl-[acyl-carrier protein]. (3R)-3-Hydroxytetradecanoyl-[acyl-carrier protein] + NADP+ <=> 3-Oxotetradecanoyl-[acp] + NADPH + H+ (R04566, EC 1.1.1.100). Catalysed by 3-oxoacyl-[acyl-carrier protein] reductase: DBX26_09570, DBX26_15855, DBX26_17145, DBX26_17865, DBX26_19555.
Step 23: (3R)-3-Hydroxytetradecanoyl-[acyl-carrier protein] <=> trans-Tetradec-2-enoyl-[acp]. (3R)-3-Hydroxytetradecanoyl-[acyl-carrier protein] <=> trans-Tetradec-2-enoyl-[acp] + H2O (R04568, EC 4.2.1.59). Catalysed by 3-hydroxyacyl-[acyl-carrier protein] dehydratase / trans-2-decenoyl-[acyl-carrier protein] isomerase: DBX26_07625; 3-hydroxyacyl-[acyl-carrier-protein] dehydratase: fabZ.
Step 24: trans-Tetradec-2-enoyl-[acp] <=> Tetradecanoyl-[acp]. Tetradecanoyl-[acp] + NAD+ <=> trans-Tetradec-2-enoyl-[acp] + NADH + H+ (R04966, EC 1.3.1.9). Catalysed by enoyl-[acyl-carrier protein] reductase / trans-2-enoyl-CoA reductase (NAD+): DBX26_05930, DBX26_16530.
Step 25: Tetradecanoyl-[acp] + Malonyl-[acyl-carrier protein] <=> 3-Oxohexadecanoyl-[acp]. Tetradecanoyl-[acp] + Malonyl-[acyl-carrier protein] <=> 3-Oxohexadecanoyl-[acp] + CO2 + Acyl-carrier protein (R04968, EC 2.3.1.179, 2.3.1.41). Catalysed by 3-oxoacyl-[acyl-carrier-protein] synthase I: DBX26_10210; 3-oxoacyl-[acyl-carrier-protein] synthase II: DBX26_09560.
Step 26: 3-Oxohexadecanoyl-[acp] <=> (3R)-3-Hydroxypalmitoyl-[acyl-carrier protein]. (3R)-3-Hydroxypalmitoyl-[acyl-carrier protein] + NADP+ <=> 3-Oxohexadecanoyl-[acp] + NADPH + H+ (R04543, EC 1.1.1.100). Catalysed by 3-oxoacyl-[acyl-carrier protein] reductase: DBX26_09570, DBX26_15855, DBX26_17145, DBX26_17865, DBX26_19555.
Step 27: (3R)-3-Hydroxypalmitoyl-[acyl-carrier protein] <=> trans-Hexadec-2-enoyl-[acp]. (3R)-3-Hydroxypalmitoyl-[acyl-carrier protein] <=> trans-Hexadec-2-enoyl-[acp] + H2O (R04544, EC 4.2.1.59). Catalysed by 3-hydroxyacyl-[acyl-carrier protein] dehydratase / trans-2-decenoyl-[acyl-carrier protein] isomerase: DBX26_07625; 3-hydroxyacyl-[acyl-carrier-protein] dehydratase: fabZ.
Step 28: trans-Hexadec-2-enoyl-[acp] <=> Hexadecanoyl-[acp]. Hexadecanoyl-[acp] + NAD+ <=> trans-Hexadec-2-enoyl-[acp] + NADH + H+ (R04969, EC 1.3.1.9). Catalysed by enoyl-[acyl-carrier protein] reductase / trans-2-enoyl-CoA reductase (NAD+): DBX26_05930, DBX26_16530.

Reaction sequence 2 (genes listed for only part of it)
Step 1: Palmitoyl-CoA <=> trans-Hexadec-2-enoyl-CoA. Reaction R01279.
Step 2: trans-Hexadec-2-enoyl-CoA <=> (S)-3-Hydroxyhexadecanoyl-CoA. (S)-3-Hydroxyhexadecanoyl-CoA <=> trans-Hexadec-2-enoyl-CoA + H2O (R04738, EC 4.2.1.17). Catalysed by 3-hydroxyacyl-CoA dehydrogenase / enoyl-CoA hydratase / 3-hydroxybutyryl-CoA epimerase: DBX26_10275; 3-hydroxyacyl-CoA dehydrogenase / enoyl-CoA hydratase / 3-hydroxybutyryl-CoA epimerase / enoyl-CoA isomerase: fadB (DBX26_15550).
Step 3: (S)-3-Hydroxyhexadecanoyl-CoA <=> 3-Oxopalmitoyl-CoA. (S)-3-Hydroxyhexadecanoyl-CoA + NAD+ <=> 3-Oxopalmitoyl-CoA + NADH + H+ (R04737, EC 1.1.1.35). Catalysed by 3-hydroxyacyl-CoA dehydrogenase / enoyl-CoA hydratase / 3-hydroxybutyryl-CoA epimerase: DBX26_10275; 3-hydroxyacyl-CoA dehydrogenase / enoyl-CoA hydratase / 3-hydroxybutyryl-CoA epimerase / enoyl-CoA isomerase: fadB.
Step 4: 3-Oxopalmitoyl-CoA <=> Tetradecanoyl-CoA + Acetyl-CoA. Tetradecanoyl-CoA + Acetyl-CoA <=> CoA + 3-Oxopalmitoyl-CoA (R03991, EC 2.3.1.16). Catalysed by acetyl-CoA acyltransferase: fadI (DBX26_10280), fadA (DBX26_15545).
Step 5: Tetradecanoyl-CoA <=> trans-Tetradec-2-enoyl-CoA. Reaction R03990.
Step 6: trans-Tetradec-2-enoyl-CoA <=> (S)-3-Hydroxytetradecanoyl-CoA. (S)-3-Hydroxytetradecanoyl-CoA <=> trans-Tetradec-2-enoyl-CoA + H2O (R04740, EC 4.2.1.17). Catalysed by 3-hydroxyacyl-CoA dehydrogenase / enoyl-CoA hydratase / 3-hydroxybutyryl-CoA epimerase: DBX26_10275; 3-hydroxyacyl-CoA dehydrogenase / enoyl-CoA hydratase / 3-hydroxybutyryl-CoA epimerase / enoyl-CoA isomerase: fadB.
Step 7: (S)-3-Hydroxytetradecanoyl-CoA <=> 3-Oxotetradecanoyl-CoA. (S)-3-Hydroxytetradecanoyl-CoA + NAD+ <=> 3-Oxotetradecanoyl-CoA + NADH (R04739, EC 1.1.1.35). Catalysed by 3-hydroxyacyl-CoA dehydrogenase / enoyl-CoA hydratase / 3-hydroxybutyryl-CoA epimerase: DBX26_10275; 3-hydroxyacyl-CoA dehydrogenase / enoyl-CoA hydratase / 3-hydroxybutyryl-CoA epimerase / enoyl-CoA isomerase: fadB.
Step 8: 3-Oxotetradecanoyl-CoA <=> Lauroyl-CoA + Acetyl-CoA. Lauroyl-CoA + Acetyl-CoA <=> CoA + 3-Oxotetradecanoyl-CoA (R03858, EC 2.3.1.16). Catalysed by acetyl-CoA acyltransferase: fadI, fadA.
Step 9: Lauroyl-CoA <=> 2-trans-Dodecenoyl-CoA. Reaction R03857.
Step 10: 2-trans-Dodecenoyl-CoA <=> (S)-3-Hydroxydodecanoyl-CoA. (S)-3-Hydroxydodecanoyl-CoA <=> 2-trans-Dodecenoyl-CoA + H2O (R04170, EC 4.2.1.17). Catalysed by 3-hydroxyacyl-CoA dehydrogenase / enoyl-CoA hydratase / 3-hydroxybutyryl-CoA epimerase: DBX26_10275; 3-hydroxyacyl-CoA dehydrogenase / enoyl-CoA hydratase / 3-hydroxybutyryl-CoA epimerase / enoyl-CoA isomerase: fadB.
Step 11: (S)-3-Hydroxydodecanoyl-CoA <=> 3-Oxododecanoyl-CoA. (S)-3-Hydroxydodecanoyl-CoA + NAD+ <=> 3-Oxododecanoyl-CoA + NADH + H+ (R04741, EC 1.1.1.35). Catalysed by 3-hydroxyacyl-CoA dehydrogenase / enoyl-CoA hydratase / 3-hydroxybutyryl-CoA epimerase: DBX26_10275; 3-hydroxyacyl-CoA dehydrogenase / enoyl-CoA hydratase / 3-hydroxybutyryl-CoA epimerase / enoyl-CoA isomerase: fadB.
Step 12: 3-Oxododecanoyl-CoA <=> Decanoyl-CoA + Acetyl-CoA. Decanoyl-CoA + Acetyl-CoA <=> CoA + 3-Oxododecanoyl-CoA (R04742, EC 2.3.1.16). Catalysed by acetyl-CoA acyltransferase: fadI, fadA.
Step 13: Decanoyl-CoA <=> trans-Dec-2-enoyl-CoA. Reaction R04754.
Step 14: trans-Dec-2-enoyl-CoA <=> (S)-Hydroxydecanoyl-CoA. (S)-Hydroxydecanoyl-CoA <=> trans-Dec-2-enoyl-CoA + H2O (R04744, EC 4.2.1.17). Catalysed by 3-hydroxyacyl-CoA dehydrogenase / enoyl-CoA hydratase / 3-hydroxybutyryl-CoA epimerase: DBX26_10275; 3-hydroxyacyl-CoA dehydrogenase / enoyl-CoA hydratase / 3-hydroxybutyryl-CoA epimerase / enoyl-CoA isomerase: fadB.
Step 15: (S)-Hydroxydecanoyl-CoA <=> 3-Oxodecanoyl-CoA. Reaction R04743.
Step 16: 3-Oxodecanoyl-CoA <=> Octanoyl-CoA + Acetyl-CoA. Octanoyl-CoA + Acetyl-CoA <=> CoA + 3-Oxodecanoyl-CoA (R03778, EC 2.3.1.16). Catalysed by acetyl-CoA acyltransferase: fadI, fadA.
Step 17: Octanoyl-CoA <=> trans-Oct-2-enoyl-CoA. Reaction R03777.
Step 18: trans-Oct-2-enoyl-CoA <=> (S)-3-Hydroxyoctanoyl-CoA. (S)-3-Hydroxyoctanoyl-CoA <=> trans-Oct-2-enoyl-CoA + H2O (R04746, EC 4.2.1.17). Catalysed by 3-hydroxyacyl-CoA dehydrogenase / enoyl-CoA hydratase / 3-hydroxybutyryl-CoA epimerase: DBX26_10275; 3-hydroxyacyl-CoA dehydrogenase / enoyl-CoA hydratase / 3-hydroxybutyryl-CoA epimerase / enoyl-CoA isomerase: fadB.
Step 19: (S)-3-Hydroxyoctanoyl-CoA <=> 3-Oxooctanoyl-CoA. (S)-3-Hydroxyoctanoyl-CoA + NAD+ <=> 3-Oxooctanoyl-CoA + NADH + H+ (R04745, EC 1.1.1.35). Catalysed by 3-hydroxyacyl-CoA dehydrogenase / enoyl-CoA hydratase / 3-hydroxybutyryl-CoA epimerase: DBX26_10275; 3-hydroxyacyl-CoA dehydrogenase / enoyl-CoA hydratase / 3-hydroxybutyryl-CoA epimerase / enoyl-CoA isomerase: fadB.
Step 20: 3-Oxooctanoyl-CoA <=> Hexanoyl-CoA + Acetyl-CoA. Hexanoyl-CoA + Acetyl-CoA <=> CoA + 3-Oxooctanoyl-CoA (R04747, EC 2.3.1.16). Catalysed by acetyl-CoA acyltransferase: fadI, fadA.
Step 21: Hexanoyl-CoA <=> trans-Hex-2-enoyl-CoA. Reaction R04751.
Step 22: trans-Hex-2-enoyl-CoA <=> (S)-Hydroxyhexanoyl-CoA. (S)-Hydroxyhexanoyl-CoA <=> trans-Hex-2-enoyl-CoA + H2O (R04749, EC 4.2.1.17). Catalysed by 3-hydroxyacyl-CoA dehydrogenase / enoyl-CoA hydratase / 3-hydroxybutyryl-CoA epimerase: DBX26_10275; 3-hydroxyacyl-CoA dehydrogenase / enoyl-CoA hydratase / 3-hydroxybutyryl-CoA epimerase / enoyl-CoA isomerase: fadB.
Step 23: (S)-Hydroxyhexanoyl-CoA <=> 3-Oxohexanoyl-CoA. (S)-Hydroxyhexanoyl-CoA + NAD+ <=> 3-Oxohexanoyl-CoA + NADH + H+ (R04748, EC 1.1.1.35). Catalysed by 3-hydroxyacyl-CoA dehydrogenase / enoyl-CoA hydratase / 3-hydroxybutyryl-CoA epimerase: DBX26_10275; 3-hydroxyacyl-CoA dehydrogenase / enoyl-CoA hydratase / 3-hydroxybutyryl-CoA epimerase / enoyl-CoA isomerase: fadB.
Step 24: 3-Oxohexanoyl-CoA <=> Butanoyl-CoA + Acetyl-CoA. Acetyl-CoA + Butanoyl-CoA <=> CoA + 3-Oxohexanoyl-CoA (R01177, EC 2.3.1.16, 2.3.1.9). Catalysed by acetyl-CoA C-acetyltransferase: DBX26_15825, DBX26_17895, DBX26_19260; acetyl-CoA acyltransferase: fadI, fadA.
Step 25: Butanoyl-CoA <=> Crotonoyl-CoA. Reaction R01175.
Step 26: Crotonoyl-CoA <=> (S)-3-Hydroxybutanoyl-CoA. (S)-3-Hydroxybutanoyl-CoA <=> Crotonoyl-CoA + H2O (R03026, EC 4.2.1.17). Catalysed by 3-hydroxyacyl-CoA dehydrogenase / enoyl-CoA hydratase / 3-hydroxybutyryl-CoA epimerase: DBX26_10275; 3-hydroxyacyl-CoA dehydrogenase / enoyl-CoA hydratase / 3-hydroxybutyryl-CoA epimerase / enoyl-CoA isomerase: fadB.
Step 27: (S)-3-Hydroxybutanoyl-CoA <=> Acetoacetyl-CoA. (S)-3-Hydroxybutanoyl-CoA + NAD+ <=> Acetoacetyl-CoA + NADH + H+ (R01975, EC 1.1.1.35). Catalysed by 3-hydroxyacyl-CoA dehydrogenase / enoyl-CoA hydratase / 3-hydroxybutyryl-CoA epimerase: DBX26_10275; 3-hydroxyacyl-CoA dehydrogenase / enoyl-CoA hydratase / 3-hydroxybutyryl-CoA epimerase / enoyl-CoA isomerase: fadB.
Step 28: Acetoacetyl-CoA <=> Acetyl-CoA. 2 Acetyl-CoA <=> CoA + Acetoacetyl-CoA (R00238, EC 2.3.1.16, 2.3.1.9). Catalysed by acetyl-CoA C-acetyltransferase: DBX26_15825, DBX26_17895, DBX26_19260; acetyl-CoA acyltransferase: fadI, fadA.

Reaction sequence 3 (genes listed for only part of it)
Step 1: GTP <=> Formamidopyrimidine nucleoside triphosphate. GTP + H2O <=> Formamidopyrimidine nucleoside triphosphate (R00428, EC 3.5.4.16). Catalysed by GTP cyclohydrolase IA: DBX26_19095.
Step 2: Formamidopyrimidine nucleoside triphosphate <=> 2,5-Diaminopyrimidine nucleoside triphosphate. Formamidopyrimidine nucleoside triphosphate + H2O <=> 2,5-Diaminopyrimidine nucleoside triphosphate + Formate (R05046, EC 3.5.4.16). Catalysed by GTP cyclohydrolase IA: DBX26_19095.
Step 3: 2,5-Diaminopyrimidine nucleoside triphosphate <=> 2,5-Diamino-6-(5'-triphosphoryl-3',4'-trihydroxy-2'-oxopentyl)-amino-4-oxopyrimidine (R05048, EC 3.5.4.16). Catalysed by GTP cyclohydrolase IA: DBX26_19095.
Step 4: 2,5-Diamino-6-(5'-triphosphoryl-3',4'-trihydroxy-2'-oxopentyl)-amino-4-oxopyrimidine <=> 7,8-Dihydroneopterin 3'-triphosphate. 7,8-Dihydroneopterin 3'-triphosphate + H2O <=> 2,5-Diamino-6-(5'-triphosphoryl-3',4'-trihydroxy-2'-oxopentyl)-amino-4-oxopyrimidine (R04639, EC 3.5.4.16). Catalysed by GTP cyclohydrolase IA: DBX26_19095.
Step 5: 7,8-Dihydroneopterin 3'-triphosphate <=> Dihydroneopterin phosphate. 7,8-Dihydroneopterin 3'-triphosphate + H2O <=> Dihydroneopterin phosphate + Diphosphate (R04638, EC 3.6.1.67). Catalysed by dihydroneopterin triphosphate diphosphatase: DBX26_17245.
Step 6: Dihydroneopterin phosphate <=> 7,8-Dihydroneopterin. Reaction R04621.
  Alternative to steps 5-6: 7,8-Dihydroneopterin 3'-triphosphate <=> 7,8-Dihydroneopterin. 7,8-Dihydroneopterin 3'-triphosphate + 3 H2O <=> 7,8-Dihydroneopterin + 3 Orthophosphate (R04620, EC 3.1.3.1). Catalysed by alkaline phosphatase: DBX26_10075; alkaline phosphatase D: DBX26_06070.
Step 7: 7,8-Dihydroneopterin <=> 6-(Hydroxymethyl)-7,8-dihydropterin. 7,8-Dihydroneopterin <=> Glycolaldehyde + 6-(Hydroxymethyl)-7,8-dihydropterin (R03504, EC 4.1.2.25). Catalysed by 7,8-dihydroneopterin aldolase/epimerase/oxygenase: folB (DBX26_01900).
Step 8: 6-(Hydroxymethyl)-7,8-dihydropterin <=> 6-Hydroxymethyl-7,8-dihydropterin diphosphate. ATP + 6-(Hydroxymethyl)-7,8-dihydropterin <=> AMP + 6-Hydroxymethyl-7,8-dihydropterin diphosphate (R03503, EC 2.7.6.3). Catalysed by 2-amino-4-hydroxy-6-hydroxymethyldihydropteridine diphosphokinase: folK (DBX26_01905), folK (DBX26_12230).
Step 9: From the product of step 7: 6-(Hydroxymethyl)-7,8-dihydropterin <=> Dihydropteroate. 6-(Hydroxymethyl)-7,8-dihydropterin + 4-Aminobenzoate <=> Dihydropteroate + H2O (R03066, EC 2.5.1.15). Catalysed by dihydropteroate synthase: folP (DBX26_12005).
Step 10: From the product of step 8: 6-Hydroxymethyl-7,8-dihydropterin diphosphate <=> Dihydropteroate. 6-Hydroxymethyl-7,8-dihydropterin diphosphate + 4-Aminobenzoate <=> Diphosphate + Dihydropteroate (R03067, EC 2.5.1.15). Catalysed by dihydropteroate synthase: folP.
Step 11: Dihydropteroate <=> Dihydrofolate. ATP + Dihydropteroate + L-Glutamate <=> ADP + Orthophosphate + Dihydrofolate (R02237, EC 6.3.2.12, 6.3.2.17). Catalysed by dihydrofolate synthase / folylpolyglutamate synthase: DBX26_10160.
Step 12: Dihydrofolate <=> Tetrahydrofolate. Tetrahydrofolate + NAD+ <=> Dihydrofolate + NADH + H+ (R00936, EC 1.5.1.3). Catalysed by dihydrofolate reductase: DBX26_01505. Alternatively: Tetrahydrofolate + NADP+ <=> Dihydrofolate + NADPH + H+ (R00939, EC 1.5.1.3). Catalysed by dihydrofolate reductase: DBX26_01505.

Reaction sequence 4
Step 1: 5-Phospho-alpha-D-ribose 1-diphosphate + L-Glutamine <=> 5-Phosphoribosylamine. 5-Phosphoribosylamine + Diphosphate + L-Glutamate <=> L-Glutamine + 5-Phospho-alpha-D-ribose 1-diphosphate + H2O (R01072, EC 2.4.2.14). Catalysed by amidophosphoribosyltransferase: DBX26_10145.
Step 2: 5-Phosphoribosylamine <=> 5'-Phosphoribosylglycinamide. ATP + 5-Phosphoribosylamine + Glycine <=> ADP + Orthophosphate + 5'-Phosphoribosylglycinamide (R04144, EC 6.3.4.13). Catalysed by phosphoribosylamine---glycine ligase: DBX26_14465.
Step 3: 5'-Phosphoribosylglycinamide <=> 5'-Phosphoribosyl-N-formylglycinamide. 10-Formyltetrahydrofolate + 5'-Phosphoribosylglycinamide <=> Tetrahydrofolate + 5'-Phosphoribosyl-N-formylglycinamide (R04325, EC 2.1.2.2). Catalysed by phosphoribosylglycinamide formyltransferase 1: DBX26_10670. Alternatively: Formate + ATP + 5'-Phosphoribosylglycinamide <=> ADP + Orthophosphate + 5'-Phosphoribosyl-N-formylglycinamide (R06974, EC 6.3.1.21). Catalysed by phosphoribosylglycinamide formyltransferase 2: DBX26_06240.
Step 4: 5'-Phosphoribosyl-N-formylglycinamide <=> 2-(Formamido)-N1-(5'-phosphoribosyl)acetamidine. ATP + 5'-Phosphoribosyl-N-formylglycinamide + L-Glutamine + H2O <=> ADP + Orthophosphate + 2-(Formamido)-N1-(5'-phosphoribosyl)acetamidine + L-Glutamate (R04463, EC 6.3.5.3). Catalysed by phosphoribosylformylglycinamidine synthase: DBX26_03170.
Step 5: 2-(Formamido)-N1-(5'-phosphoribosyl)acetamidine <=> Aminoimidazole ribotide. ATP + 2-(Formamido)-N1-(5'-phosphoribosyl)acetamidine <=> ADP + Orthophosphate + Aminoimidazole ribotide (R04208, EC 6.3.3.1). Catalysed by phosphoribosylformylglycinamidine cyclo-ligase: DBX26_10665.
Step 6: Aminoimidazole ribotide <=> 5-Carboxyamino-1-(5-phospho-D-ribosyl)imidazole. ATP + Aminoimidazole ribotide + HCO3- <=> ADP + Orthophosphate + 5-Carboxyamino-1-(5-phospho-D-ribosyl)imidazole (R07404, EC 6.3.4.18). Catalysed by 5-(carboxyamino)imidazole ribonucleotide synthase: DBX26_15205.
Step 7: 5-Carboxyamino-1-(5-phospho-D-ribosyl)imidazole <=> 1-(5-Phospho-D-ribosyl)-5-amino-4-imidazolecarboxylate (R07405, EC 5.4.99.18). Catalysed by 5-(carboxyamino)imidazole ribonucleotide mutase: purE (DBX26_15200).
Step 8: 1-(5-Phospho-D-ribosyl)-5-amino-4-imidazolecarboxylate <=> 1-(5'-Phosphoribosyl)-5-amino-4-(N-succinocarboxamide)-imidazole. ATP + 1-(5-Phospho-D-ribosyl)-5-amino-4-imidazolecarboxylate + L-Aspartate <=> ADP + Orthophosphate + 1-(5'-Phosphoribosyl)-5-amino-4-(N-succinocarboxamide)-imidazole (R04591, EC 6.3.2.6). Catalysed by phosphoribosylaminoimidazole-succinocarboxamide synthase: DBX26_06075.
Step 9: 1-(5'-Phosphoribosyl)-5-amino-4-(N-succinocarboxamide)-imidazole <=> 1-(5'-Phosphoribosyl)-5-amino-4-imidazolecarboxamide. 1-(5'-Phosphoribosyl)-5-amino-4-(N-succinocarboxamide)-imidazole <=> Fumarate + 1-(5'-Phosphoribosyl)-5-amino-4-imidazolecarboxamide (R04559, EC 4.3.2.2). Catalysed by adenylosuccinate lyase: DBX26_05485.
Step 10: 1-(5'-Phosphoribosyl)-5-amino-4-imidazolecarboxamide <=> 1-(5'-Phosphoribosyl)-5-formamido-4-imidazolecarboxamide. 10-Formyltetrahydrofolate + 1-(5'-Phosphoribosyl)-5-amino-4-imidazolecarboxamide <=> Tetrahydrofolate + 1-(5'-Phosphoribosyl)-5-formamido-4-imidazolecarboxamide (R04560, EC 2.1.2.3). Catalysed by phosphoribosylaminoimidazolecarboxamide formyltransferase / IMP cyclohydrolase: purH (DBX26_14460).
Step 11: 1-(5'-Phosphoribosyl)-5-formamido-4-imidazolecarboxamide <=> IMP. IMP + H2O <=> 1-(5'-Phosphoribosyl)-5-formamido-4-imidazolecarboxamide (R01127, EC 3.5.4.10). Catalysed by phosphoribosylaminoimidazolecarboxamide formyltransferase / IMP cyclohydrolase: purH.

Reaction sequence 5
Step 1: beta-D-Glucose 6-phosphate <=> D-Glucono-1,5-lactone 6-phosphate. beta-D-Glucose 6-phosphate + NADP+ <=> D-Glucono-1,5-lactone 6-phosphate + NADPH + H+ (R02736, EC 1.1.1.363, 1.1.1.49). Catalysed by glucose-6-phosphate 1-dehydrogenase: DBX26_07985. Alternatively: beta-D-Glucose 6-phosphate + NAD+ <=> D-Glucono-1,5-lactone 6-phosphate + NADH + H+ (R10907, EC 1.1.1.363). Catalysed by glucose-6-phosphate 1-dehydrogenase: DBX26_07985.
Step 2: D-Glucono-1,5-lactone 6-phosphate <=> 6-Phospho-D-gluconate. D-Glucono-1,5-lactone 6-phosphate + H2O <=> 6-Phospho-D-gluconate (R02035, EC 3.1.1.31). Catalysed by 6-phosphogluconolactonase: pgl (DBX26_07980).
Step 3: 6-Phospho-D-gluconate <=> D-Ribulose 5-phosphate. 6-Phospho-D-gluconate + NADP+ <=> D-Ribulose 5-phosphate + CO2 + NADPH + H+ (R01528, EC 1.1.1.44). Catalysed by 6-phosphogluconate dehydrogenase: DBX26_07975. Alternatively: 6-Phospho-D-gluconate + NAD+ <=> D-Ribulose 5-phosphate + CO2 + NADH + H+ (R10221, EC 1.1.1.343). Catalysed by 6-phosphogluconate dehydrogenase: DBX26_07975.
Step 4: D-Ribulose 5-phosphate <=> D-Xylulose 5-phosphate (R01529, EC 5.1.3.1). Catalysed by ribulose-phosphate 3-epimerase: DBX26_13670.
Step 5: From the product of step 3: D-Ribulose 5-phosphate <=> D-Ribose 5-phosphate. D-Ribose 5-phosphate <=> D-Ribulose 5-phosphate (R01056, EC 5.3.1.6). Catalysed by ribose 5-phosphate isomerase A: DBX26_12705.
Step 6: D-Ribose 5-phosphate + D-Xylulose 5-phosphate <=> Sedoheptulose 7-phosphate + D-Glyceraldehyde 3-phosphate. Sedoheptulose 7-phosphate + D-Glyceraldehyde 3-phosphate <=> D-Ribose 5-phosphate + D-Xylulose 5-phosphate (R01641, EC 2.2.1.1). Catalysed by transketolase: tkt (DBX26_12750), tkt (DBX26_19140).
Step 7: Sedoheptulose 7-phosphate + D-Glyceraldehyde 3-phosphate <=> D-Erythrose 4-phosphate + D-Fructose 6-phosphate (R08575, EC 2.2.1.2). Catalysed by transaldolase: tal (DBX26_19135).
Step 8: D-Erythrose 4-phosphate + D-Xylulose 5-phosphate <=> D-Fructose 6-phosphate + D-Glyceraldehyde 3-phosphate. D-Fructose 6-phosphate + D-Glyceraldehyde 3-phosphate <=> D-Erythrose 4-phosphate + D-Xylulose 5-phosphate (R01067, EC 2.2.1.1). Catalysed by transketolase: tkt.
Step 9: D-Fructose 6-phosphate <=> alpha-D-Glucose 6-phosphate. alpha-D-Glucose 6-phosphate <=> D-Fructose 6-phosphate (R13199, EC 5.3.1.9). Catalysed by glucose-6-phosphate isomerase: DBX26_13625.
Step 10: alpha-D-Glucose 6-phosphate <=> beta-D-Glucose 6-phosphate (R02739, EC 5.1.3.15, 5.3.1.9). Catalysed by glucose-6-phosphate 1-epimerase: DBX26_10055; glucose-6-phosphate isomerase: DBX26_13625.

Reaction sequence 6
Step 1: Pyruvate <=> (S)-2-Acetolactate. (S)-2-Acetolactate + CO2 <=> 2 Pyruvate (R00226, EC 2.2.1.6). Catalysed by acetolactate synthase I/II/III large subunit: DBX26_01600, DBX26_15310; acetolactate synthase I/III small subunit: DBX26_01605; acetolactate synthase II small subunit: DBX26_15315.
Step 2: (S)-2-Acetolactate <=> 3-Hydroxy-3-methyl-2-oxobutanoic acid (R05071, EC 1.1.1.86). Catalysed by ketol-acid reductoisomerase: DBX26_15605.
Step 3: 3-Hydroxy-3-methyl-2-oxobutanoic acid => (R)-2,3-Dihydroxy-3-methylbutanoate. (R)-2,3-Dihydroxy-3-methylbutanoate + NADP+ <=> 3-Hydroxy-3-methyl-2-oxobutanoic acid + NADPH + H+ (R04440, EC 1.1.1.86). Catalysed by ketol-acid reductoisomerase: DBX26_15605.
  Alternative to steps 2-3: (S)-2-Acetolactate => (R)-2,3-Dihydroxy-3-methylbutanoate. (R)-2,3-Dihydroxy-3-methylbutanoate + NADP+ <=> (S)-2-Acetolactate + NADPH + H+ (R04439, EC 1.1.1.86). Catalysed by ketol-acid reductoisomerase: DBX26_15605.
Step 4: (R)-2,3-Dihydroxy-3-methylbutanoate <=> 3-Methyl-2-oxobutanoic acid. (R)-2,3-Dihydroxy-3-methylbutanoate <=> 3-Methyl-2-oxobutanoic acid + H2O (R04441, EC 4.2.1.9). Catalysed by dihydroxy-acid dehydratase: DBX26_15320.
Step 5: 3-Methyl-2-oxobutanoic acid <=> L-Valine. L-Valine + 2-Oxoglutarate <=> 3-Methyl-2-oxobutanoic acid + L-Glutamate (R01214, EC 2.6.1.42). Catalysed by branched-chain amino acid aminotransferase: DBX26_16175.
Step 6: New starting compound: 2-Oxobutanoate <=> (S)-2-Aceto-2-hydroxybutanoate. Pyruvate + 2-Oxobutanoate <=> (S)-2-Aceto-2-hydroxybutanoate + CO2 (R08648, EC 2.2.1.6). Catalysed by acetolactate synthase I/II/III large subunit: DBX26_01600, DBX26_15310; acetolactate synthase I/III small subunit: DBX26_01605; acetolactate synthase II small subunit: DBX26_15315.
Step 7: (S)-2-Aceto-2-hydroxybutanoate <=> (R)-3-Hydroxy-3-methyl-2-oxopentanoate (R05069, EC 1.1.1.86). Catalysed by ketol-acid reductoisomerase: DBX26_15605.
Step 8: (R)-3-Hydroxy-3-methyl-2-oxopentanoate => (R)-2,3-Dihydroxy-3-methylpentanoate. (R)-2,3-Dihydroxy-3-methylpentanoate + NADP+ <=> (R)-3-Hydroxy-3-methyl-2-oxopentanoate + NADPH + H+ (R05068, EC 1.1.1.86). Catalysed by ketol-acid reductoisomerase: DBX26_15605.
Step 9: (R)-2,3-Dihydroxy-3-methylpentanoate <=> (S)-3-Methyl-2-oxopentanoic acid. (R)-2,3-Dihydroxy-3-methylpentanoate <=> (S)-3-Methyl-2-oxopentanoic acid + H2O (R05070, EC 4.2.1.9). Catalysed by dihydroxy-acid dehydratase: DBX26_15320.
Step 10: (S)-3-Methyl-2-oxopentanoic acid <=> L-Isoleucine. L-Isoleucine + 2-Oxoglutarate <=> (S)-3-Methyl-2-oxopentanoic acid + L-Glutamate (R02199, EC 2.6.1.42). Catalysed by branched-chain amino acid aminotransferase: DBX26_16175.

Reaction sequence 7
Step 1: L-Glutamate <=> L-Glutamyl-tRNA(Glu). tRNA(Glu) + L-Glutamate + ATP <=> L-Glutamyl-tRNA(Glu) + Diphosphate + AMP (R05578, EC 6.1.1.17). Catalysed by glutamyl-tRNA synthetase: DBX26_03725.
Step 2: L-Glutamyl-tRNA(Glu) <=> (S)-4-Amino-5-oxopentanoate. L-Glutamyl-tRNA(Glu) + NADPH + H+ <=> (S)-4-Amino-5-oxopentanoate + tRNA(Glu) + NADP+ (R04109, EC 1.2.1.70). Catalysed by glutamyl-tRNA reductase: DBX26_03645.
Step 3: (S)-4-Amino-5-oxopentanoate <=> 5-Aminolevulinate. 5-Aminolevulinate <=> (S)-4-Amino-5-oxopentanoate (R02272, EC 5.4.3.8). Catalysed by glutamate-1-semialdehyde 2,1-aminomutase: hemL (DBX26_12070).
Step 4: 5-Aminolevulinate <=> Porphobilinogen. 2 5-Aminolevulinate <=> Porphobilinogen + 2 H2O (R00036, EC 4.2.1.24). Catalysed by porphobilinogen synthase: DBX26_00275.
Step 5: Porphobilinogen <=> Hydroxymethylbilane. 4 Porphobilinogen + H2O <=> Hydroxymethylbilane + 4 Ammonia (R00084, EC 2.5.1.61). Catalysed by hydroxymethylbilane synthase: DBX26_14910.
Step 6: Hydroxymethylbilane <=> Uroporphyrinogen III. Hydroxymethylbilane <=> Uroporphyrinogen III + H2O (R03165, EC 4.2.1.75). Catalysed by uroporphyrinogen-III synthase: DBX26_14915.
Step 7: Uroporphyrinogen III <=> Coproporphyrinogen III. Uroporphyrinogen III <=> Coproporphyrinogen III + 4 CO2 (R03197, EC 4.1.1.37). Catalysed by uroporphyrinogen decarboxylase: DBX26_14500.

Name of this pathway: Metabolic pathways - Vibrio sp. dhg
KEGG pathway vid01100
Class: Pathway map
